Flavonoid, isoflavonoid, and polyphenol metabolism in Escherichia coli DEC10A
Subsystem of AGORA2 Escherichia coli DEC10A, a genome-scale metabolic model of Escherichia coli DEC10A, version 2.01. It holds 26 reactions and 22 genes.

1. S-Adenosyl-L-methionine:zymosterol C-methyltransferase
   S-Adenosyl-L-methionine + zymosterol ⇌ S-Adenosyl-L-homocysteine + Fecosterol + H+  (cytosol)
   Genes: BD17_RS18655 or WP_000816232.1

2. S-Adenosyl-L-methionine: Cycloartenol Methyltransferase
   S-Adenosyl-L-methionine + Cycloartenol ⇌ 24-Methylenecycloartanol + S-Adenosyl-L-homocysteine + H+  (cytosol)
   Genes: BD17_RS18655 or WP_000816232.1

3. S-Adenosyl-L-methionine:cytochrome-c-L-lysine N6-methyltransferase
   Protein N6,N6-dimethyl-L-lysine + S-Adenosyl-L-methionine ⇌ Protein N6,N6,N6-trimethyl-L-lysine + S-Adenosyl-L-homocysteine  (cytosol)
   Genes: BD17_RS15415

4. S-Adenosyl-L-methionine:calmodulin-L-lysine N6-methyltransferase
   S-Adenosyl-L-methionine + Calmodulin L-lysine ⇌ S-Adenosyl-L-homocysteine + Calmodulin N6-methyl-L-lysine + H+  (cytosol)
   Genes: BD17_RS15415

5. S-adenosyl-L-methionine:16-methoxy-2,3-dihydro-3-hydroxytabersonine N-methyltransferase
   16-Methoxy-2,3-dihydro-3-hydroxytabersonine + S-Adenosyl-L-methionine ⇌ S-Adenosyl-L-homocysteine + Deacetoxyvindoline + H+  (cytosol)
   Genes: WP_000805445.1 or BD17_RS01365

6. S-Adenosyl-L-methionine:5,7,4-trihydroxyflavone 4-O-methyltransferase
   S-Adenosyl-L-methionine + Apigenin ⇌ Acacetin + S-Adenosyl-L-homocysteine + H+  (cytosol)
   Genes: BD17_RS11420 or WP_000098896.1

7. malonyl-CoA:4-coumaroyl-CoA malonyltransferase (cyclizing, reducing)
   4-coumaroyl-CoA(4-) + 4 H+ + 3 Malonyl-CoA + NADPH ⇌ 3 CO2 + 4 CoA + H2O + Isoliquiritigenin + NADP+  (cytosol)
   Genes: WP_001206179.1

8. hydroxycinnamoyl-CoA:anthocyanidin 3,5-diglucoside 5-O-glucoside-6-O-hydroxycinnamoyltransferase
   Caffeoyl-CoA + Pelargonidin 3,5-di-beta-D-glucoside ⇌ CoA + H+ + Pelargonidin 3-glucoside 5-caffeoylglucoside  (cytosol)
   Genes: BD17_RS24185

9. hydroxycinnamoyl-CoA:anthocyanidin 3,5-diglucoside 5-O-glucoside-6-O-hydroxycinnamoyltransferase
   Caffeoyl-CoA + Delphinidin 3,5-diglucoside ⇌ CoA + Delphinidin 3-glucoside 5-caffoyl-glucoside + H+  (cytosol)
   Genes: BD17_RS24185

10. hydroxycinnamoyl-CoA:anthocyanidin 3,5-diglucoside 5-O-glucoside-6-O-hydroxycinnamoyltransferase
   4-coumaroyl-CoA(4-) + Pelargonidin 3,5-di-beta-D-glucoside ⇌ Pelargonidin 3-O-beta-D-glucoside 5-O-(6-coumaroyl-beta-D-glucoside) + CoA  (cytosol)
   Genes: BD17_RS24185

11. hydroxycinnamoyl-CoA:anthocyanidin 3,5-diglucoside 5-O-glucoside-6-O-hydroxycinnamoyltransferase
   4-coumaroyl-CoA(4-) + Delphinidin 3,5-diglucoside ⇌ Delphinidin 3-O-beta-D-glucoside 5-O-(6-coumaroyl-beta-D-glucoside) + CoA  (cytosol)
   Genes: BD17_RS24185

12. hydroxycinnamoyl-CoA:anthocyanidin 3,5-diglucoside 5-O-glucoside-6-O-hydroxycinnamoyltransferase
   Caffeoyl-CoA + Cyanin ⇌ Cyanidin 3-glucoside 5-caffeoylglucoside + CoA + H+  (cytosol)
   Genes: BD17_RS24185

13. hydroxycinnamoyl-CoA:anthocyanidin 3,5-diglucoside 5-O-glucoside-6-O-hydroxycinnamoyltransferase
   4-coumaroyl-CoA(4-) + Cyanin ⇌ Cyanidin 3-O-beta-D-glucoside 5-O-(6-coumaroyl-beta-D-glucoside) + CoA  (cytosol)
   Genes: BD17_RS24185

14. Kievitone-hydrate hydro-lyase
   Kievitone hydrate ⇌ H2O + Kievitone  (cytosol)
   Genes: BD17_RS09290

15. 4-Methylumbelliferyl-acetate acylhydrolase
   4-Methylumbelliferyl acetate + H2O ⇌ Acetate + H+ + Hymecromone  (cytosol)
   Genes: WP_000801832.1 or BD17_RS03010

16. (R)-mandelate:NAD+ 2-oxidoreductase
   NAD+ + (R)-Mandelate ⇌ Benzoylformate + H+ + NADH  (cytosol)
   Genes: WP_000799956.1 or BD17_RS22070 or WP_001289165.1

17. quercetin:oxygen 2,3-oxidoreductase (decyclizing)
   O2 + Quercetin ⇌ 2-Protocatechoylphloroglucinolcarboxylate + carbon monoxide  (cytosol)
   Genes: WP_000639811.1

18. (R)-(+)-Citronellal:NAD+ Oxidoreductase
   H2O + NAD+ + (R)-(+)-Citronellal ⇌ Citronellate + 2 H+ + NADH  (cytosol)
   Genes: BD17_RS22070 or WP_001289165.1 or WP_000799956.1

19. (S)-(-)-Citronellal:NAD+ Oxidoreductase
   H2O + NAD+ + (S)-3,7-Dimethyloct-6-enal ⇌ Citronellate + 2 H+ + NADH  (cytosol)
   Genes: WP_001289165.1 or BD17_RS22070 or WP_000799956.1

20. UDPglucose:trans-cinnamate beta-D-glucosyltransferase
   trans-Cinnamate + UDPglucose ⇌ trans-Cinnamoyl beta-D-glucoside + UDP  (cytosol)
   Genes: WP_001064013.1

21. (S)-Tetrahydroberberine:oxigen oxidoreductase
   H+ + 2 O2 + (S)-Tetrahydroberberine → Berberine + 2 Hydrogen peroxide  (cytosol)
   Genes: WP_001295352.1

22. (S)-Tetrahydrocolumbamine:oxigen oxidoreductase
   H+ + Isocorypalmine + 2 O2 → Columbamine + 2 Hydrogen peroxide  (cytosol)
   Genes: WP_001295352.1

23. thiomorpholine-3-carboxylate:NADP+ 5,6-oxidoreductase
   NADP+ + Thiomorpholine 3-carboxylate ⇌ 3,4-Dehydrothiomorpholine-3-carboxylate + H+ + NADPH  (cytosol)
   Genes: WP_001028095.1 or BD17_RS05875

24. thiomorpholine-3-carboxylate:NAD+ 5,6-oxidoreductase
   NAD+ + Thiomorpholine 3-carboxylate ⇌ 3,4-Dehydrothiomorpholine-3-carboxylate + H+ + NADH  (cytosol)
   Genes: BD17_RS05875 or WP_001028095.1

25. violaxanthin-neoxanthin isomerase (epoxide-opening)
   Violaxanthin ⇌ Neoxanthin  (cytosol)
   Genes: BD17_RS00630 or BD17_RS04550

26. violaxanthin-neoxanthin isomerase (epoxide-opening)
   9-cis-Neoxanthin ⇌ 9-cis-Violaxanthin  (cytosol)
   Genes: BD17_RS04550 or BD17_RS00630

Genes: BD17_RS18655, WP_000816232.1, BD17_RS15415, WP_001206179.1, BD17_RS24185, BD17_RS09290, WP_000801832.1, BD17_RS03010, WP_000805445.1, BD17_RS01365, WP_000799956.1, BD17_RS22070, WP_001289165.1, WP_000639811.1, BD17_RS11420, WP_000098896.1, WP_001064013.1, WP_001295352.1, WP_001028095.1, BD17_RS05875, BD17_RS00630, BD17_RS04550